# D-Amino acid metabolism - Acinetobacter sp. NCu2D-2
KEGG pathway aciu00470
Organism: Acinetobacter sp. NCu2D-2 (Prokaryotes > Bacteria > other Gammaproteobacteria > Acinetobacter)
Derived from the reference map by orthology, which does not show that the pathway is active here.
Class: Metabolism > Metabolism of other amino acids

## Reactions
- L-Alanine <=> D-Alanine (R00401, EC 5.1.1.1). Catalysed by alanine racemase: A3K93_06805, A3K93_02565.
- D-Alanine => D-Alanyl-D-alanine. ATP + 2 D-Alanine <=> ADP + Orthophosphate + D-Alanyl-D-alanine (R01150, EC 6.3.2.4). Catalysed by D-alanine-D-alanine ligase: A3K93_00130.
- D-Glutamine => D-Glutamate. D-Glutamine + H2O <=> D-Glutamate + Ammonia (R01579, EC 3.5.1.2). Catalysed by glutaminase: A3K93_03255.
- D-Glutamate => UDP-N-acetylmuramoyl-L-alanyl-D-glutamate. ATP + UDP-N-acetylmuramoyl-L-alanine + D-Glutamate <=> ADP + Orthophosphate + UDP-N-acetylmuramoyl-L-alanyl-D-glutamate (R02783, EC 6.3.2.9). Catalysed by UDP-N-acetylmuramoylalanine--D-glutamate ligase: murD (A3K93_11550).
- L-Glutamate <=> D-Glutamate (R00260, EC 5.1.1.3). Catalysed by glutamate racemase: A3K93_01100.
- D-Phenylalanine => Phenylpyruvate. D-Phenylalanine + H2O + Quinone <=> Phenylpyruvate + Ammonia + Hydroquinone (R01374, EC 1.4.5.1). Catalysed by D-amino-acid dehydrogenase: A3K93_02560.
- D-Cysteine => Pyruvate. D-Cysteine + H2O <=> Hydrogen sulfide + Ammonia + Pyruvate (R01874, EC 4.4.1.15). Catalysed by D-cysteine desulfhydrase: A3K93_09190.
- LL-2,6-Diaminoheptanedioate <=> meso-2,6-Diaminoheptanedioate (R02735, EC 5.1.1.7). Catalysed by diaminopimelate epimerase: A3K93_08355.
- meso-2,6-Diaminoheptanedioate => L-Lysine. meso-2,6-Diaminoheptanedioate <=> L-Lysine + CO2 (R00451, EC 4.1.1.20). Catalysed by diaminopimelate decarboxylase: A3K93_08360.
